Lipids in an organism or community that the file does not name
Subsystem of SRR9222132.asm1 (Gibbons-Lab/2021_microbiome_course_data), a genome-scale metabolic model of an organism or community that the file does not name. It holds 4 reactions and 6 genes.
The model file names no subsystems; reactions are grouped by the subsystem or pathway that their identifiers have in BiGG, VMH, KEGG or MetaCyc, so a group may be only a fragment of its pathway.

- 2 2-Methylbutanoyl-CoA + O2 => 2 Trans-2-Methylbut-2-enoyl-CoA + 2 H2O in the cytosol. Acyl CoA dehydrogenase  2 methylbutnoyl CoA (EC 1.3.99.2), no gene assigned. MetaNetX MNXR95309.
- S 3 Hydroxybutyryl CoA <=> Crotonoyl-CoA + H2O in the cytosol. 3 hydroxyacyl CoA dehydratase  3 hydroxybutanoyl CoA (EC 4.2.1.150, 4.2.1.17, 4.2.1.55), encoded by k141_114_9. Rhea 26558, 26559; KEGG R03026; MetaNetX MNXR97883.
- (S)-3-Hydroxydodecanoyl-CoA <=> H2O + Trans Dodec 2 enoyl CoA in the cytosol. 3 hydroxyacyl CoA dehydratase  3 hydroxydodecanoyl CoA (EC 4.2.1.17, 4.2.1.74), encoded by k141_114_9. Rhea 31075, 31076; KEGG R04170; MetaNetX MNXR97890.
- Acetyl-CoA + 17 H+ + 6 Malonyl CoA + 12 NADPH => 6 CO2 + 7 CoA + 5 H2O + 12 NADP+ + Tetradecanoate (n-C14:0) in the cytosol. B-ketoacyl synthetase (n-C14:0) (EC 2.3.1.41), encoded by (k141_114_11 and k141_114_14 and k141_114_15 and k141_114_16) or (k141_114_11 and k141_114_14 and k141_114_15 and k141_114_16 and k141_114_18). MetaNetX MNXR100917.

Genes: k141_114_9, k141_114_11, k141_114_14, k141_114_15, k141_114_16, k141_114_18